Cup4G11_base (Unsaif/metabolic_modelling_advancements): Transport, Outer Membrane
Organism: an organism or community that the file does not name
27 reactions and 10 genes.
The model file names no subsystems; reactions are grouped by the subsystem or pathway that their identifiers have in BiGG, VMH, KEGG or MetaCyc, so a group may be only a fragment of its pathway.

reaction | equation | compartment | EC | gene rule | PMID
2DHGLCNtex: Ketogluconate transport via diffusion  extracellular to periplasm | 2-Dehydro-D-gluconate [extracellular space] <=> 2-Dehydro-D-gluconate [periplasm] | several | - | - | -
3_4DHBZt2: 3,4DHBZt2 | 3,4-Dihydroxybenzoate [extracellular space] <=> 3,4-Dihydroxybenzoate [periplasm] | several | - | WP_043355063.1 | -
3MBtex: 3-methylbutanoic acid transport via diffusion (extracellular to periplasm) | 3-Methylbutanoic acid [extracellular space] <=> 3-Methylbutanoic acid [periplasm] | several | - | WP_043353027.1 or WP_052494874.1 | -
3OXOADPt_ex: 3OXOADPt LPAREN ex RPAREN | 3-Oxoadipate [extracellular space] <=> 3-Oxoadipate [periplasm] | several | - | - | -
4HBALDtex: 4-hydroxybenzaldehyde transport via diffusion (extracellular to periplasm) | 4-Hydroxybenzaldehyde [extracellular space] <=> 4-Hydroxybenzaldehyde [periplasm] | several | - | WP_043353027.1 or WP_052494874.1 | -
4HBZtex: 4-Hydroxybenzoate transport (extracellular) | 4-Hydroxybenzoate [extracellular space] <=> 4-Hydroxybenzoate [periplasm] | several | - | WP_043353027.1 or WP_052494874.1 | -
ACNAMtex: N-acetylneuraminate transport via diffusion (extracellular to periplasm) | N-Acetylneuraminate [extracellular space] <=> N-Acetylneuraminate [periplasm] | several | - | WP_043353205.1 | -
ADNtex: Adenosine transport via diffusion (extracellular to periplasm) | Adenosine [extracellular space] <=> Adenosine [periplasm] | several | - | - | -
ASO4tex: Arsenate transporter (extracellular to periplasm) | Arsenate [extracellular space] <=> Arsenate [periplasm] | several | - | WP_043353027.1 or WP_052494874.1 | -
BTOHtex: Butanol transport via diffusion (extracellular to periplasm) | Butanol [extracellular space] <=> Butanol [periplasm] | several | - | WP_043353027.1 or WP_052494874.1 | -
BZtex: Benzoate transport via diffusion (extracellular to periplasm) | Benzoate [extracellular space] <=> Benzoate [periplasm] | several | - | WP_043353027.1 or WP_052494874.1 | -
CHOLS_ex: CHOLS LPAREN ex RPAREN | Choline sulfate [extracellular space] <=> Choline sulfate [periplasm] | several | - | WP_043351371.1 | -
CRO4tex: Cromate transport via diffusion (extracellular to periplasm) | Chromate [extracellular space] <=> Chromate [periplasm] | several | - | WP_043353027.1 or WP_052494874.1 | -
FEENTERtonex: Fe-enterobactin transport via ton system (extracellular) | Fe-enterobactin [extracellular space] + H+ [periplasm] => H+ [cytosol] + Fe-enterobactin [periplasm] | several | - | - | -
GUAtex: Guanine transport via diffusion (extracellular to periplasm) | Guanine [extracellular space] <=> Guanine [periplasm] | several | - | WP_043353027.1 or WP_052494874.1 | -
HPAtex: 4-hydroxyphenylacetate transport via diffusion (extracellular to periplasm) | 4-Hydroxyphenylacetate [extracellular space] <=> 4-Hydroxyphenylacetate [periplasm] | several | - | - | -
K2L4Atex: KDO(2)-lipid IV A transport via vector (periplasm to extracellular) | KDO(2)-lipid IV(A) [periplasm] => KDO(2)-lipid IV(A) [extracellular space] | several | - | - | -
OXFOtex: Oxalate:Formate antiporter (extracellular to periplasm) | Oxalate [extracellular space] <=> Oxalate [periplasm] | several | - | WP_043353027.1 or WP_052494874.1 | -
P_Xylt1: P Xylt1 | P-methyltoluene [extracellular space] <=> P-methyltoluene [periplasm] | several | - | - | -
TOLtex: Toluene  outer membrane porin transport | Toluene [extracellular space] <=> Toluene [periplasm] | several | - | WP_043353027.1 or WP_052494874.1 or WP_082055085.1 | -
URItex: Uridine transport via diffusion (extracellular to periplasm) | Uridine [extracellular space] <=> Uridine [periplasm] | several | - | - | -
VANLNtex: Vanillin transport via diffusion  extracellular to periplasm | Vanillin [extracellular space] <=> Vanillin [periplasm] | several | - | - | -
VANLTtex: Vanillate transport via diffusion  extracellular to periplasm | Vanillate [extracellular space] <=> Vanillate [periplasm] | several | - | - | -
NOVBCNtex: Novobiocin transport via diffusion (extracellular to periplasm) | Novobiocin [extracellular space] <=> Novobiocin [periplasm] | several | - | none (spontaneous) | -
NOVBCNtpp: Novobiocin transport via TolC system | H+ [periplasm] + Novobiocin [periplasm] => H+ [cytosol] + Novobiocin [extracellular space] | several | - | (WP_043348627.1 and WP_043351000.1 and WP_043358314.1) or (WP_043348627.1 and WP_043356016.1 and WP_043358314.1) | -
RFAMPtex: Rifampin transport via diffusion (extracellular to periplasm) | Rifampin [extracellular space] <=> Rifampin [periplasm] | several | - | none (spontaneous) | -
RFAMPtpp: Rifampin transport via TolC system | H+ [periplasm] + Rifampin [periplasm] => H+ [cytosol] + Rifampin [extracellular space] | several | - | (WP_043348627.1 and WP_043351000.1 and WP_043358314.1) or (WP_043348627.1 and WP_043356016.1 and WP_043358314.1) | -